Triacylglycerol Degradation TG(20:1(13Z)/20:0/16:0) (SMP0013846, PW014710)

Organism: Arabidopsis thaliana
Category: Metabolite Pathway / Metabolic

Summary:
In higher plants, the primary seed storage reserve is triacylglycerol rather than carbohydrates. Thus, triacylglycerol degradation is an important pathway from which plants obtain energy for growth. First, triacylglycerol lipase, an enzyme localized to the oil body (storage vacuole) membrane, catalyzes the conversion of a triglyceride into a 1,2-diglyceride. Second, the predicted enzyme diglyceride lipase (coloured orange in the image) is theorized to catalyze the conversion of a 1,2-diglyceride iinto a 2-acylglycerol. Third, a 2-acylglycerol is spontaneously converted into a 1-monoglyceride. Fourth, acylhydrolase catalyzes the conversion of a 1-monoglyceride into glycerol. Fifth, glycerol kinase catalyzes the conversion of glycerol into glycerol 3-phosphate. Sixth, glycerol-3-phosphate dehydrogenase (coloured dark green in the image), localized to the mitochondrial inner membrane, catalyzes the conversion of glycerol 3-phosphate into glycerone phosphate.

Proteins:
glycerol kinase (NHO1, Q9M8L4); acylhydrolase (DSEL, O49523); glycerol 3-phosphate transporter (?, Z0Z000); glycerol-3-phosphate dehydrogenase (SDP6, Q9SS48); diglyceride lipase (?, Z0Z000); triacylglycerol lipase (SDP1, Q9LZA6)

Metabolites:
Adenosine diphosphate; Adenosine triphosphate; Arachidic acid; DG(20:1(13Z)/20:0/0:0); Glycerol; Glycerol 3-phosphate; Glycerone phosphate; Hydrogen Ion; MG(0:0/20:0/0:0); MG(20:0/0:0/0:0); Palmitic acid; Paullinic acid; TG(20:1(13Z)/20:0/16:0); Water; an electron-transfer quinone; electron-transfer quinol

Steps:
1. Water + TG(20:1(13Z)/20:0/16:0) => DG(20:1(13Z)/20:0/0:0) + Palmitic acid + Hydrogen Ion; catalyst: triacylglycerol lipase (SDP1); EC 3.1.1.3
2. Water + DG(20:1(13Z)/20:0/0:0) => MG(0:0/20:0/0:0) + Hydrogen Ion + Paullinic acid; catalyst: diglyceride lipase (?); EC 3.1.1.34/3.1.1.79
3. MG(0:0/20:0/0:0) => MG(20:0/0:0/0:0); spontaneous
4. Water + MG(20:0/0:0/0:0) => Glycerol + Arachidic acid + Hydrogen Ion; catalyst: acylhydrolase (DSEL); EC 3.1.1.23
5. Glycerol + Adenosine triphosphate <=> Adenosine diphosphate + Hydrogen Ion + Glycerol 3-phosphate; catalyst: glycerol kinase (NHO1); EC 2.7.1.30
6. Transport: Glycerol 3-phosphate [Cytosol] => Glycerol 3-phosphate [Mitochondrial Inner Membrane]; transporter: glycerol 3-phosphate transporter (?)
7. Glycerol 3-phosphate + an electron-transfer quinone => Glycerone phosphate + electron-transfer quinol; catalyst: glycerol-3-phosphate dehydrogenase (SDP6); EC 1.1.5.3

Linked pathways:
diacylglycerol and triacylglycerol biosynthesis via TG(20:1(13Z)/20:0/16:0)

References:
PMID 22303259, PMID 21477884, PMID 14756771, PMID 12586344, PMID 11130712, PMID 27862469, PMID 11130713